A KEGG organism pathway
Organism: Talpa occidentalis (Iberian mole) (Eukaryotes > Animals > Mammals > Eulipotyphla)
Derived from the reference map by orthology, which does not show that the pathway is active here.

## Reaction sequence 1
1. Oxaloacetate + Acetyl-CoA => Citrate. Citrate + CoA <=> Acetyl-CoA + H2O + Oxaloacetate (R00351, EC 2.3.3.1). Catalysed by citrate synthase: CS (119248058).
2. Citrate => Isocitrate. Citrate <=> cis-Aconitate + H2O (R01325, EC 4.2.1.3). Catalysed by aconitate hydratase: ACO1 (119231292), ACO2 (119247215). Then: Isocitrate <=> cis-Aconitate + H2O (R01900, EC 4.2.1.3). Catalysed by aconitate hydratase: ACO1, ACO2. Alternatively: Citrate <=> Isocitrate (R01324, EC 4.2.1.3). Catalysed by aconitate hydratase: ACO1, ACO2.
3. Isocitrate => 2-Oxoglutarate. Isocitrate + NADP+ <=> Oxalosuccinate + NADPH + H+ (R01899, EC 1.1.1.42). Catalysed by isocitrate dehydrogenase: IDH2 (119244232), IDH1 (119256155). Then: Oxalosuccinate <=> 2-Oxoglutarate + CO2 (R00268, EC 1.1.1.42). Catalysed by isocitrate dehydrogenase: IDH2, IDH1. Alternatively: Isocitrate + NADP+ <=> 2-Oxoglutarate + CO2 + NADPH + H+ (R00267, EC 1.1.1.42). Catalysed by isocitrate dehydrogenase: IDH2, IDH1. Alternatively: Isocitrate + NAD+ <=> 2-Oxoglutarate + CO2 + NADH + H+ (R00709, EC 1.1.1.41). Catalysed by isocitrate dehydrogenase (NAD+): IDH3B (119234891), IDH3A (119244275), IDH3G (119245805), 119255427.

## Further reactions
  3-Methyl-2-oxobutanoic acid <=> L-Valine. L-Valine + 2-Oxoglutarate <=> 3-Methyl-2-oxobutanoic acid + L-Glutamate (R01214, EC 2.6.1.42). Catalysed by branched-chain amino acid aminotransferase: BCAT1 (119247632), BCAT2 (119249535).
  (S)-3-Methyl-2-oxopentanoic acid <=> L-Isoleucine. L-Isoleucine + 2-Oxoglutarate <=> (S)-3-Methyl-2-oxopentanoic acid + L-Glutamate (R02199, EC 2.6.1.42). Catalysed by branched-chain amino acid aminotransferase: BCAT1, BCAT2.
  L-Glutamate => N-Acetyl-L-glutamate. Acetyl-CoA + L-Glutamate <=> CoA + N-Acetyl-L-glutamate (R00259, EC 2.3.1.1). Catalysed by N-acetylglutamate synthase: NAGS (119231326).
  N-Acetylornithine => L-Ornithine. N-Acetylornithine + H2O <=> Acetate + L-Ornithine (R00669, EC 3.5.1.14). Catalysed by aminoacylase: ACY1 (119260910).
  2-Oxoglutarate <=> L-Glutamate. L-Alanine + 2-Oxoglutarate <=> Pyruvate + L-Glutamate (R00258, EC 2.6.1.2). Catalysed by alanine transaminase: GPT (119231147), GPT2 (119249181).
  Links 2-Oxoglutarate + L-Phenylalanine and L-Glutamate + Phenylpyruvate. L-Phenylalanine + 2-Oxoglutarate <=> Phenylpyruvate + L-Glutamate (R00694, EC 2.6.1.1). Catalysed by aspartate aminotransferase, cytoplasmic: GOT1 (119233613), 119235072, GOT1L1 (119257808); aspartate aminotransferase, mitochondrial: GOT2 (119249242).
  Links 2-Oxoglutarate + L-Tyrosine and L-Glutamate + 3-(4-Hydroxyphenyl)pyruvate. L-Tyrosine + 2-Oxoglutarate <=> 3-(4-Hydroxyphenyl)pyruvate + L-Glutamate (R00734, EC 2.6.1.1). Catalysed by aspartate aminotransferase, cytoplasmic: GOT1, 119235072, GOT1L1; aspartate aminotransferase, mitochondrial: GOT2.
  2-Oxoglutarate => Succinyl-CoA. 2-Oxoglutarate + CoA + NAD+ <=> Succinyl-CoA + CO2 + NADH + H+ (R08549, EC 1.2.1.105). Catalysed by 2-oxoglutarate dehydrogenase E1 component: OGDH (119231304), OGDHL (119233778); dihydrolipoyl dehydrogenase: DLD (119245545); 2-oxoglutarate dehydrogenase E2 component (dihydrolipoamide succinyltransferase): DLST (119239362).
  2-Oxoadipate => Glutaryl-CoA. 2-Oxoadipate + CoA + NAD+ <=> Glutaryl-CoA + CO2 + NADH + H+ (R01933, EC 1.2.1.-). Catalysed by dihydrolipoyl dehydrogenase: DLD; 2-oxoglutarate dehydrogenase E2 component (dihydrolipoamide succinyltransferase): DLST; 2-oxoadipate dehydrogenase E1 component: DHTKD1 (119244684).
  2-Oxoadipate <=> L-2-Aminoadipate. L-2-Aminoadipate + 2-Oxoglutarate <=> 2-Oxoadipate + L-Glutamate (R01939, EC 2.6.1.39). Catalysed by kynurenine/2-aminoadipate aminotransferase: AADAT (119257971).
  Pyruvate => Acetyl-CoA. Pyruvate + CoA + NAD+ <=> Acetyl-CoA + CO2 + NADH + H+ (R00209, EC 1.2.1.104). Catalysed by pyruvate dehydrogenase E1 component subunit alpha: PDHA1 (119246292), 119260801, 119260804; pyruvate dehydrogenase E1 component subunit beta: PDHB (119230533); dihydrolipoyl dehydrogenase: DLD; pyruvate dehydrogenase E2 component (dihydrolipoyllysine-residue acetyltransferase): DLAT (119240669), 119253258.
  3-Methyl-2-oxobutanoic acid => 2-Methylpropanoyl-CoA. 3-Methyl-2-oxobutanoic acid + CoA + NAD+ <=> 2-Methylpropanoyl-CoA + CO2 + NADH + H+ (R01210, EC 1.2.1.25). Catalysed by 2-oxoisovalerate dehydrogenase E1 component subunit alpha: BCKDHA (119249351); 2-oxoisovalerate dehydrogenase E1 component subunit beta: BCKDHB (119252646); dihydrolipoyl dehydrogenase: DLD; 2-oxoisovalerate dehydrogenase E2 component (dihydrolipoyl transacylase): DBT (119235871).
  2-Oxobutanoate <=> (S)-2-Aminobutanoate. (S)-2-Aminobutanoate + 2-Oxoglutarate <=> 2-Oxobutanoate + L-Glutamate (R10991, EC 2.6.1.42). Catalysed by branched-chain amino acid aminotransferase: BCAT1, BCAT2.
  2-Oxobutanoate <=> (S)-2-Aminobutanoate. L-Alanine + 2-Oxobutanoate <=> Pyruvate + (S)-2-Aminobutanoate (R10992, EC 2.6.1.44). Catalysed by alanine-glyoxylate transaminase / (R)-3-amino-2-methylpropionate-pyruvate transaminase: AGXT2 (119261123).
  (S)-3-Methyl-2-oxopentanoic acid => (S)-2-Methylbutanoyl-CoA. (S)-3-Methyl-2-oxopentanoic acid + CoA + NAD+ <=> (S)-2-Methylbutanoyl-CoA + CO2 + NADH + H+ (R03171, EC 1.2.1.25). Catalysed by 2-oxoisovalerate dehydrogenase E1 component subunit alpha: BCKDHA; 2-oxoisovalerate dehydrogenase E1 component subunit beta: BCKDHB; dihydrolipoyl dehydrogenase: DLD; 2-oxoisovalerate dehydrogenase E2 component (dihydrolipoyl transacylase): DBT.
  Oxaloacetate <=> L-Aspartate. L-Aspartate + 2-Oxoglutarate <=> Oxaloacetate + L-Glutamate (R00355, EC 2.6.1.1). Catalysed by aspartate aminotransferase, cytoplasmic: GOT1, 119235072, GOT1L1; aspartate aminotransferase, mitochondrial: GOT2.
  4-Methyl-2-oxopentanoate <=> L-Leucine. L-Leucine + 2-Oxoglutarate <=> 4-Methyl-2-oxopentanoate + L-Glutamate (R01090, EC 2.6.1.42). Catalysed by branched-chain amino acid aminotransferase: BCAT1, BCAT2.
  4-Methyl-2-oxopentanoate => 3-Methylbutanoyl-CoA. 4-Methyl-2-oxopentanoate + CoA + NAD+ <=> 3-Methylbutanoyl-CoA + CO2 + NADH + H+ (R01651, EC 1.2.1.25). Catalysed by 2-oxoisovalerate dehydrogenase E1 component subunit alpha: BCKDHA; 2-oxoisovalerate dehydrogenase E1 component subunit beta: BCKDHB; dihydrolipoyl dehydrogenase: DLD; 2-oxoisovalerate dehydrogenase E2 component (dihydrolipoyl transacylase): DBT.
  L-Alanine <=> Pyruvate. L-Alanine + Glyoxylate <=> Pyruvate + Glycine (R00369, EC 2.6.1.44). Catalysed by alanine-glyoxylate transaminase / (R)-3-amino-2-methylpropionate-pyruvate transaminase: AGXT2; alanine-glyoxylate transaminase / serine-glyoxylate transaminase / serine-pyruvate transaminase: AGXT (119254906).
  Links 2-Oxo-5-methylthiopentanoic acid and Homomethionine. 2-Oxo-5-methylthiopentanoic acid + L-Amino acid <=> Homomethionine + 2-Oxo acid (R08622, EC 2.6.1.-). Catalysed by branched-chain amino acid aminotransferase: BCAT1, BCAT2.
  Links 2-Oxo-6-methylthiohexanoic acid and Dihomomethionine. 2-Oxo-6-methylthiohexanoic acid + L-Amino acid <=> Dihomomethionine + 2-Oxo acid (R08626, EC 2.6.1.-). Catalysed by branched-chain amino acid aminotransferase: BCAT1, BCAT2.

Name of this pathway: 2-Oxocarboxylic acid metabolism - Talpa occidentalis (Iberian mole)
KEGG pathway tod01210
Class: Pathway map

## Modules complete in this genome
  Lysine degradation, lysine => saccharopine => acetoacetyl-CoA (M00032)
  Citrate cycle, first carbon oxidation, oxaloacetate => 2-oxoglutarate (M00010)
  Citrate cycle, second carbon oxidation, 2-oxoglutarate => oxaloacetate (M00011)
  Pyruvate oxidation, pyruvate => acetyl-CoA (M00307)
